Biosynthesis of amino acids - Mycobacterium lentiflavum
KEGG pathway mlw01230
Organism: Mycobacterium lentiflavum (Prokaryotes > Bacteria > Actinomycetota > Mycobacterium)
Projected from a reference pathway through KEGG orthologs, so not all of it need apply to this organism.
Class: Pathway map

Valine/isoleucine biosynthesis, pyruvate => valine / 2-oxobutanoate => isoleucine (module M00019, complete in this genome)
1. Pyruvate => (S)-2-Acetolactate. (S)-2-Acetolactate + CO2 <=> 2 Pyruvate (R00226, EC 2.2.1.6). Catalysed by acetolactate synthase I/II/III large subunit: MJO58_02300, MJO58_05045, MJO58_08520, MJO58_24785; acetolactate synthase I/III small subunit: ilvN (MJO58_08525).
2. (S)-2-Acetolactate <=> 3-Hydroxy-3-methyl-2-oxobutanoic acid (R05071, EC 1.1.1.86). Catalysed by ketol-acid reductoisomerase: ilvC (MJO58_08530).
3. 3-Hydroxy-3-methyl-2-oxobutanoic acid => (R)-2,3-Dihydroxy-3-methylbutanoate. (R)-2,3-Dihydroxy-3-methylbutanoate + NADP+ <=> 3-Hydroxy-3-methyl-2-oxobutanoic acid + NADPH + H+ (R04440, EC 1.1.1.86). Catalysed by ketol-acid reductoisomerase: ilvC.
- Alternative to steps 2-3: (S)-2-Acetolactate => (R)-2,3-Dihydroxy-3-methylbutanoate. (R)-2,3-Dihydroxy-3-methylbutanoate + NADP+ <=> (S)-2-Acetolactate + NADPH + H+ (R04439, EC 1.1.1.86). Catalysed by ketol-acid reductoisomerase: ilvC.
4. (R)-2,3-Dihydroxy-3-methylbutanoate => 3-Methyl-2-oxobutanoic acid. (R)-2,3-Dihydroxy-3-methylbutanoate <=> 3-Methyl-2-oxobutanoic acid + H2O (R04441, EC 4.2.1.9). Catalysed by dihydroxy-acid dehydratase: ilvD (MJO58_02040).
5. 3-Methyl-2-oxobutanoic acid <=> L-Valine. L-Valine + 2-Oxoglutarate <=> 3-Methyl-2-oxobutanoic acid + L-Glutamate (R01214, EC 2.6.1.42). Catalysed by branched-chain amino acid aminotransferase: MJO58_16520.
6. New starting compound: 2-Oxobutanoate => (S)-2-Aceto-2-hydroxybutanoate. Pyruvate + 2-Oxobutanoate <=> (S)-2-Aceto-2-hydroxybutanoate + CO2 (R08648, EC 2.2.1.6). Catalysed by acetolactate synthase I/II/III large subunit: MJO58_02300, MJO58_05045, MJO58_08520, MJO58_24785; acetolactate synthase I/III small subunit: ilvN.
7. (S)-2-Aceto-2-hydroxybutanoate <=> (R)-3-Hydroxy-3-methyl-2-oxopentanoate (R05069, EC 1.1.1.86). Catalysed by ketol-acid reductoisomerase: ilvC.
8. (R)-3-Hydroxy-3-methyl-2-oxopentanoate => (R)-2,3-Dihydroxy-3-methylpentanoate. (R)-2,3-Dihydroxy-3-methylpentanoate + NADP+ <=> (R)-3-Hydroxy-3-methyl-2-oxopentanoate + NADPH + H+ (R05068, EC 1.1.1.86). Catalysed by ketol-acid reductoisomerase: ilvC.
9. (R)-2,3-Dihydroxy-3-methylpentanoate => (S)-3-Methyl-2-oxopentanoic acid. (R)-2,3-Dihydroxy-3-methylpentanoate <=> (S)-3-Methyl-2-oxopentanoic acid + H2O (R05070, EC 4.2.1.9). Catalysed by dihydroxy-acid dehydratase: ilvD.
10. (S)-3-Methyl-2-oxopentanoic acid <=> L-Isoleucine. L-Isoleucine + 2-Oxoglutarate <=> (S)-3-Methyl-2-oxopentanoic acid + L-Glutamate (R02199, EC 2.6.1.42). Catalysed by branched-chain amino acid aminotransferase: MJO58_16520.

Lysine biosynthesis, succinyl-DAP pathway, aspartate => lysine (module M00016, complete in this genome)
1. L-Aspartate => 4-Phospho-L-aspartate. ATP + L-Aspartate <=> ADP + 4-Phospho-L-aspartate (R00480, EC 2.7.2.4). Catalysed by aspartate kinase: MJO58_26000.
2. 4-Phospho-L-aspartate => L-Aspartate 4-semialdehyde. L-Aspartate 4-semialdehyde + Orthophosphate + NADP+ <=> 4-Phospho-L-aspartate + NADPH + H+ (R02291, EC 1.2.1.11). Catalysed by aspartate-semialdehyde dehydrogenase: MJO58_25995.
3. L-Aspartate 4-semialdehyde => (2S,4S)-4-Hydroxy-2,3,4,5-tetrahydrodipicolinate. L-Aspartate 4-semialdehyde + Pyruvate <=> (2S,4S)-4-Hydroxy-2,3,4,5-tetrahydrodipicolinate + H2O (R10147, EC 4.3.3.7). Catalysed by 4-hydroxy-tetrahydrodipicolinate synthase: dapA (MJO58_09655), MJO58_19805.
4. (2S,4S)-4-Hydroxy-2,3,4,5-tetrahydrodipicolinate => 2,3,4,5-Tetrahydrodipicolinate. 2,3,4,5-Tetrahydrodipicolinate + NAD+ + H2O <=> (2S,4S)-4-Hydroxy-2,3,4,5-tetrahydrodipicolinate + NADH + H+ (R04198, EC 1.17.1.8). Catalysed by 4-hydroxy-tetrahydrodipicolinate reductase: MJO58_09535, dapB (MJO58_09545). Alternatively: 2,3,4,5-Tetrahydrodipicolinate + NADP+ + H2O <=> (2S,4S)-4-Hydroxy-2,3,4,5-tetrahydrodipicolinate + NADPH + H+ (R04199, EC 1.17.1.8). Catalysed by 4-hydroxy-tetrahydrodipicolinate reductase: MJO58_09535, dapB.
5. 2,3,4,5-Tetrahydrodipicolinate => N-Succinyl-2-L-amino-6-oxoheptanedioate. Succinyl-CoA + 2,3,4,5-Tetrahydrodipicolinate + H2O <=> CoA + N-Succinyl-2-L-amino-6-oxoheptanedioate (R04365, EC 2.3.1.117). Catalysed by 2,3,4,5-tetrahydropyridine-2,6-dicarboxylate N-succinyltransferase: dapD (MJO58_20840).
6. N-Succinyl-2-L-amino-6-oxoheptanedioate => N-Succinyl-LL-2,6-diaminoheptanedioate. N-Succinyl-LL-2,6-diaminoheptanedioate + 2-Oxoglutarate <=> N-Succinyl-2-L-amino-6-oxoheptanedioate + L-Glutamate (R04475, EC 2.6.1.17). Catalysed by acetylornithine/N-succinyldiaminopimelate aminotransferase: MJO58_12395; N-succinyldiaminopimelate aminotransferase: MJO58_23350.
7. N-Succinyl-LL-2,6-diaminoheptanedioate => LL-2,6-Diaminoheptanedioate. N-Succinyl-LL-2,6-diaminoheptanedioate + H2O <=> Succinate + LL-2,6-Diaminoheptanedioate (R02734, EC 3.5.1.18). Catalysed by succinyl-diaminopimelate desuccinylase: dapE (MJO58_20835).
8. LL-2,6-Diaminoheptanedioate <=> meso-2,6-Diaminoheptanedioate (R02735, EC 5.1.1.7). Catalysed by diaminopimelate epimerase: dapF (MJO58_09790).
9. meso-2,6-Diaminoheptanedioate => L-Lysine. meso-2,6-Diaminoheptanedioate <=> L-Lysine + CO2 (R00451, EC 4.1.1.20). Catalysed by diaminopimelate decarboxylase: lysA (MJO58_20225), lysA (MJO58_21790).

Methionine biosynthesis, aspartate => homoserine => methionine (module M00017, complete in this genome)
1. L-Aspartate => 4-Phospho-L-aspartate. Reaction R00480 (MJO58_26000), as in step 1 of module M00016.
2. 4-Phospho-L-aspartate => L-Aspartate 4-semialdehyde. Reaction R02291 (MJO58_25995), as in step 2 of module M00016.
3. L-Aspartate 4-semialdehyde => L-Homoserine. L-Homoserine + NAD+ <=> L-Aspartate 4-semialdehyde + NADH + H+ (R01773, EC 1.1.1.3). Catalysed by homoserine dehydrogenase: MJO58_20220. Alternatively: L-Homoserine + NADP+ <=> L-Aspartate 4-semialdehyde + NADPH + H+ (R01775, EC 1.1.1.3). Catalysed by homoserine dehydrogenase: MJO58_20220.
4. L-Homoserine => O-Succinyl-L-homoserine. Succinyl-CoA + L-Homoserine <=> CoA + O-Succinyl-L-homoserine (R01777, EC 2.3.1.46). Catalysed by homoserine O-acetyltransferase/O-succinyltransferase: MJO58_05725.
5. O-Succinyl-L-homoserine => L-Cystathionine. O-Succinyl-L-homoserine + L-Cysteine <=> L-Cystathionine + Succinate (R03260, EC 2.5.1.48). Catalysed by cystathionine gamma-synthase: MJO58_21550.
6. From the product of step 3: L-Homoserine => O-Phospho-L-homoserine. ATP + L-Homoserine <=> ADP + O-Phospho-L-homoserine (R01771, EC 2.7.1.39). Catalysed by homoserine kinase: thrB (MJO58_20210).
7. O-Phospho-L-homoserine => L-Cystathionine. Reaction R13363. No gene is listed for this step.
8. L-Cystathionine => L-Homocysteine. L-Cystathionine + H2O <=> L-Homocysteine + Ammonia + Pyruvate (R01286, EC 4.4.1.13). Catalysed by cysteine-S-conjugate beta-lyase: MJO58_17545.
9. L-Homocysteine => L-Methionine. 5-Methyltetrahydrofolate + L-Homocysteine <=> Tetrahydrofolate + L-Methionine (R00946, EC 2.1.1.13). Catalysed by 5-methyltetrahydrofolate--homocysteine methyltransferase: metH (MJO58_16070). Alternatively: 5-Methyltetrahydropteroyltri-L-glutamate + L-Homocysteine <=> Tetrahydropteroyltri-L-glutamate + L-Methionine (R04405, EC 2.1.1.14). Catalysed by 5-methyltetrahydropteroyltriglutamate--homocysteine methyltransferase: metE (MJO58_21255).

Histidine biosynthesis, PRPP => histidine (module M00026, complete in this genome)
1. 5-Phospho-alpha-D-ribose 1-diphosphate => 1-(5-Phospho-D-ribosyl)-ATP. 1-(5-Phospho-D-ribosyl)-ATP + Diphosphate <=> ATP + 5-Phospho-alpha-D-ribose 1-diphosphate (R01071, EC 2.4.2.17). Catalysed by ATP phosphoribosyltransferase: hisG (MJO58_15995).
2. 1-(5-Phospho-D-ribosyl)-ATP => Phosphoribosyl-AMP. 1-(5-Phospho-D-ribosyl)-ATP + H2O <=> Phosphoribosyl-AMP + Diphosphate (R04035, EC 3.6.1.31). Catalysed by phosphoribosyl-ATP pyrophosphohydrolase: MJO58_16000.
3. Phosphoribosyl-AMP => 5-(5-Phospho-D-ribosylaminoformimino)-1-(5-phosphoribosyl)-imidazole-4-carboxamide. Phosphoribosyl-AMP + H2O <=> 5-(5-Phospho-D-ribosylaminoformimino)-1-(5-phosphoribosyl)-imidazole-4-carboxamide (R04037, EC 3.5.4.19). Catalysed by phosphoribosyl-AMP cyclohydrolase: hisI (MJO58_12010).
4. 5-(5-Phospho-D-ribosylaminoformimino)-1-(5-phosphoribosyl)-imidazole-4-carboxamide <=> N-(5'-Phospho-D-1'-ribulosylformimino)-5-amino-1-(5''-phospho-D-ribosyl)-4-imidazolecarboxamide (R04640, EC 5.3.1.16). Catalysed by phosphoribosyl isomerase A: priA (MJO58_11995).
5. N-(5'-Phospho-D-1'-ribulosylformimino)-5-amino-1-(5''-phospho-D-ribosyl)-4-imidazolecarboxamide => D-erythro-1-(Imidazol-4-yl)glycerol 3-phosphate. N-(5'-Phospho-D-1'-ribulosylformimino)-5-amino-1-(5''-phospho-D-ribosyl)-4-imidazolecarboxamide + L-Glutamine <=> D-erythro-1-(Imidazol-4-yl)glycerol 3-phosphate + 1-(5'-Phosphoribosyl)-5-amino-4-imidazolecarboxamide + L-Glutamate (R04558, EC 4.3.2.10). Catalysed by imidazole glycerol-phosphate synthase subunit HisF: hisF (MJO58_12005); imidazole glycerol-phosphate synthase subunit HisH: hisH (MJO58_11990).
6. D-erythro-1-(Imidazol-4-yl)glycerol 3-phosphate => 3-(Imidazol-4-yl)-2-oxopropyl phosphate. D-erythro-1-(Imidazol-4-yl)glycerol 3-phosphate <=> 3-(Imidazol-4-yl)-2-oxopropyl phosphate + H2O (R03457, EC 4.2.1.19). Catalysed by imidazoleglycerol-phosphate dehydratase: hisB (MJO58_11985).
7. 3-(Imidazol-4-yl)-2-oxopropyl phosphate => L-Histidinol phosphate. L-Histidinol phosphate + 2-Oxoglutarate <=> 3-(Imidazol-4-yl)-2-oxopropyl phosphate + L-Glutamate (R03243, EC 2.6.1.9). Catalysed by histidinol-phosphate aminotransferase: MJO58_05060, MJO58_11980, cobC (MJO58_16705), MJO58_26625.
8. L-Histidinol phosphate => L-Histidinol. L-Histidinol phosphate + H2O <=> L-Histidinol + Orthophosphate (R03013, EC 3.1.3.15). Catalysed by histidinol-phosphatase: hisN (MJO58_07210).
9. L-Histidinol => L-Histidinal. L-Histidinol + NAD+ <=> L-Histidinal + NADH + H+ (R03012, EC 1.1.1.23). Catalysed by histidinol dehydrogenase: hisD (MJO58_11975).
10. L-Histidinal => L-Histidine. L-Histidinal + H2O + NAD+ <=> L-Histidine + NADH + H+ (R01163, EC 1.1.1.23). Catalysed by histidinol dehydrogenase: hisD.

Glycolysis, core module involving three-carbon compounds (module M00002, complete in this genome)
1. Glycerone phosphate <=> D-Glyceraldehyde 3-phosphate. D-Glyceraldehyde 3-phosphate <=> Glycerone phosphate (R01015, EC 5.3.1.1). Catalysed by triosephosphate isomerase (TIM): tpiA (MJO58_11245).
2. D-Glyceraldehyde 3-phosphate <=> 3-Phospho-D-glyceroyl phosphate. D-Glyceraldehyde 3-phosphate + Orthophosphate + NAD+ <=> 3-Phospho-D-glyceroyl phosphate + NADH + H+ (R01061, EC 1.2.1.12). Catalysed by glyceraldehyde 3-phosphate dehydrogenase (phosphorylating): gap (MJO58_11235).
3. 3-Phospho-D-glyceroyl phosphate <=> 3-Phospho-D-glycerate. ATP + 3-Phospho-D-glycerate <=> ADP + 3-Phospho-D-glyceroyl phosphate (R01512, EC 2.7.2.3). Catalysed by phosphoglycerate kinase: MJO58_11240.
4. 3-Phospho-D-glycerate <=> 2-Phospho-D-glycerate. 2-Phospho-D-glycerate <=> 3-Phospho-D-glycerate (R01518, EC 5.4.2.11). Catalysed by 2,3-bisphosphoglycerate-dependent phosphoglycerate mutase: MJO58_03805.
5. 2-Phospho-D-glycerate <=> Phosphoenolpyruvate. 2-Phospho-D-glycerate <=> Phosphoenolpyruvate + H2O (R00658, EC 4.2.1.11). Catalysed by enolase 1/2/3: eno (MJO58_21770).
6. Phosphoenolpyruvate => Pyruvate. ATP + Pyruvate <=> ADP + Phosphoenolpyruvate (R00200, EC 2.7.1.40). Catalysed by pyruvate kinase: pyk (MJO58_12070).

Ornithine biosynthesis, glutamate => ornithine (module M00028, complete in this genome)
1. L-Glutamate => N-Acetyl-L-glutamate. Acetyl-CoA + L-Glutamate <=> CoA + N-Acetyl-L-glutamate (R00259, EC 2.3.1.1). Catalysed by amino-acid N-acetyltransferase: MJO58_09700; glutamate N-acetyltransferase / amino-acid N-acetyltransferase: argJ (MJO58_12385); N-acetylglutamate synthase: MJO58_03425.
2. N-Acetyl-L-glutamate => N-Acetyl-L-glutamate 5-phosphate. ATP + N-Acetyl-L-glutamate <=> ADP + N-Acetyl-L-glutamate 5-phosphate (R02649, EC 2.7.2.8). Catalysed by acetylglutamate kinase: argB (MJO58_12390).
3. N-Acetyl-L-glutamate 5-phosphate => N-Acetyl-L-glutamate 5-semialdehyde. N-Acetyl-L-glutamate 5-semialdehyde + Orthophosphate + NADP+ <=> N-Acetyl-L-glutamate 5-phosphate + NADPH + H+ (R03443, EC 1.2.1.38). Catalysed by N-acetyl-gamma-glutamyl-phosphate reductase: argC (MJO58_12380).
4. N-Acetyl-L-glutamate 5-semialdehyde => N-Acetylornithine. N-Acetylornithine + 2-Oxoglutarate <=> N-Acetyl-L-glutamate 5-semialdehyde + L-Glutamate (R02283, EC 2.6.1.11). Catalysed by acetylornithine/N-succinyldiaminopimelate aminotransferase: MJO58_12395.
5. N-Acetylornithine => L-Ornithine. N-Acetylornithine + L-Glutamate <=> L-Ornithine + N-Acetyl-L-glutamate (R02282, EC 2.3.1.35). Catalysed by glutamate N-acetyltransferase / amino-acid N-acetyltransferase: argJ.

Pentose phosphate pathway, non-oxidative phase, fructose-6P => ribose-5P (module M00007, complete in this genome)
1. D-Fructose 6-phosphate + D-Glyceraldehyde 3-phosphate <=> D-Erythrose 4-phosphate + D-Xylulose 5-phosphate (R01067, EC 2.2.1.1). Catalysed by transketolase: tkt (MJO58_11295).
2. D-Erythrose 4-phosphate + D-Fructose 6-phosphate <=> Sedoheptulose 7-phosphate + D-Glyceraldehyde 3-phosphate. Sedoheptulose 7-phosphate + D-Glyceraldehyde 3-phosphate <=> D-Erythrose 4-phosphate + D-Fructose 6-phosphate (R08575, EC 2.2.1.2). Catalysed by transaldolase: tal (MJO58_11290).
3. Sedoheptulose 7-phosphate + D-Glyceraldehyde 3-phosphate <=> D-Ribose 5-phosphate + D-Xylulose 5-phosphate (R01641, EC 2.2.1.1). Catalysed by transketolase: tkt.
4. D-Xylulose 5-phosphate <=> D-Ribulose 5-phosphate. D-Ribulose 5-phosphate <=> D-Xylulose 5-phosphate (R01529, EC 5.1.3.1). Catalysed by ribulose-phosphate 3-epimerase: rpe (MJO58_11125).
5. D-Ribulose 5-phosphate <=> D-Ribose 5-phosphate. D-Ribose 5-phosphate <=> D-Ribulose 5-phosphate (R01056, EC 5.3.1.6). Catalysed by ribose 5-phosphate isomerase B: MJO58_19115.

Serine biosynthesis, glycerate-3P => serine (module M00020, complete in this genome)
1. 3-Phospho-D-glycerate <=> 3-Phosphonooxypyruvate. 3-Phospho-D-glycerate + NAD+ <=> 3-Phosphonooxypyruvate + NADH + H+ (R01513, EC 1.1.1.95). Catalysed by D-3-phosphoglycerate dehydrogenase / 2-oxoglutarate reductase: MJO58_04995, serA (MJO58_08545).
2. 3-Phosphonooxypyruvate <=> O-Phospho-L-serine. O-Phospho-L-serine + 2-Oxoglutarate <=> 3-Phosphonooxypyruvate + L-Glutamate (R04173, EC 2.6.1.52). Catalysed by phosphoserine aminotransferase: serC (MJO58_23185).
3. O-Phospho-L-serine => L-Serine. O-Phospho-L-serine + H2O <=> L-Serine + Orthophosphate (R00582, EC 3.1.3.3). Catalysed by phosphoserine phosphatase: serB (MJO58_08060).

Citrate cycle, first carbon oxidation, oxaloacetate => 2-oxoglutarate (module M00010, complete in this genome)
1. Oxaloacetate + Acetyl-CoA => Citrate. Citrate + CoA <=> Acetyl-CoA + H2O + Oxaloacetate (R00351, EC 2.3.3.1, 2.3.3.5). Catalysed by citrate synthase: MJO58_21270, MJO58_23155, MJO58_23165.
2. Citrate => Isocitrate. Citrate <=> cis-Aconitate + H2O (R01325, EC 4.2.1.3). Catalysed by aconitate hydratase: MJO58_11420. Then: Isocitrate <=> cis-Aconitate + H2O (R01900, EC 4.2.1.3). Catalysed by aconitate hydratase: MJO58_11420. Alternatively: Citrate <=> Isocitrate (R01324, EC 4.2.1.3). Catalysed by aconitate hydratase: MJO58_11420.
3. Isocitrate => 2-Oxoglutarate. Isocitrate + NADP+ <=> Oxalosuccinate + NADPH + H+ (R01899, EC 1.1.1.42). Catalysed by isocitrate dehydrogenase: MJO58_05735, MJO58_05740. Then: Oxalosuccinate <=> 2-Oxoglutarate + CO2 (R00268, EC 1.1.1.42). Catalysed by isocitrate dehydrogenase: MJO58_05735, MJO58_05740. Alternatively: Isocitrate + NADP+ <=> 2-Oxoglutarate + CO2 + NADPH + H+ (R00267, EC 1.1.1.42). Catalysed by isocitrate dehydrogenase: MJO58_05735, MJO58_05740.

Proline biosynthesis, glutamate => proline (module M00015, complete in this genome)
1. L-Glutamate => L-Glutamyl 5-phosphate. ATP + L-Glutamate <=> ADP + L-Glutamyl 5-phosphate (R00239, EC 2.7.2.11). Catalysed by glutamate 5-kinase: proB (MJO58_18990).
2. L-Glutamyl 5-phosphate => L-Glutamate 5-semialdehyde. L-Glutamate 5-semialdehyde + Orthophosphate + NADP+ <=> L-Glutamyl 5-phosphate + NADPH + H+ (R03313, EC 1.2.1.41). Catalysed by glutamate-5-semialdehyde dehydrogenase: MJO58_18905.
3. L-Glutamate 5-semialdehyde => (S)-1-Pyrroline-5-carboxylate. L-Glutamate 5-semialdehyde <=> (S)-1-Pyrroline-5-carboxylate + H2O (R03314). Non-enzymatic.
4. (S)-1-Pyrroline-5-carboxylate => L-Proline. L-Proline + NADP+ <=> (S)-1-Pyrroline-5-carboxylate + NADPH + H+ (R01251, EC 1.5.1.2). Catalysed by pyrroline-5-carboxylate reductase: proC (MJO58_03860).

Arginine biosynthesis, ornithine => arginine (module M00844, complete in this genome)
1. Carbamoyl phosphate + L-Ornithine => L-Citrulline. Carbamoyl phosphate + L-Ornithine <=> Orthophosphate + L-Citrulline (R01398, EC 2.1.3.3). Catalysed by ornithine carbamoyltransferase: argF (MJO58_12400).
2. L-Citrulline + L-Aspartate => N-(L-Arginino)succinate. ATP + L-Citrulline + L-Aspartate <=> AMP + Diphosphate + N-(L-Arginino)succinate (R01954, EC 6.3.4.5). Catalysed by argininosuccinate synthase: MJO58_12410.
3. N-(L-Arginino)succinate => L-Arginine + Fumarate. N-(L-Arginino)succinate <=> Fumarate + L-Arginine (R01086, EC 4.3.2.1). Catalysed by argininosuccinate lyase: argH (MJO58_12415).

Cysteine biosynthesis, serine => cysteine (module M00021, complete in this genome)
1. L-Serine => O-Acetyl-L-serine. L-Serine + Acetyl-CoA <=> O-Acetyl-L-serine + CoA (R00586, EC 2.3.1.30). Catalysed by serine O-acetyltransferase: cysE (MJO58_18330).
2. O-Acetyl-L-serine + Hydrogen sulfide => L-Cysteine. O-Acetyl-L-serine + Hydrogen sulfide <=> L-Cysteine + Acetate (R00897, EC 2.5.1.47). Catalysed by cysteine synthase: cysK (MJO58_18325).

Shikimate pathway, phosphoenolpyruvate + erythrose-4P => chorismate (module M00022, partly present)
1. Phosphoenolpyruvate + D-Erythrose 4-phosphate => 2-Dehydro-3-deoxy-D-arabino-heptonate 7-phosphate. Phosphoenolpyruvate + D-Erythrose 4-phosphate + H2O <=> 2-Dehydro-3-deoxy-D-arabino-heptonate 7-phosphate + Orthophosphate (R01826, EC 2.5.1.54). Catalysed by 3-deoxy-7-phosphoheptulonate synthase: MJO58_16345.
2. 2-Dehydro-3-deoxy-D-arabino-heptonate 7-phosphate => 3-Dehydroquinate. 2-Dehydro-3-deoxy-D-arabino-heptonate 7-phosphate <=> 3-Dehydroquinate + Orthophosphate (R03083, EC 4.2.3.4). Catalysed by 3-dehydroquinate synthase: aroB (MJO58_10900).
3. 3-Dehydroquinate => 3-Dehydroshikimate. 3-Dehydroquinate <=> 3-Dehydroshikimate + H2O (R03084, EC 4.2.1.10). Catalysed by 3-dehydroquinate dehydratase II: aroQ (MJO58_10905).
4. 3-Dehydroshikimate => Shikimate. Reaction R02413. No gene is listed for this step.
5. Shikimate => Shikimate 3-phosphate. ATP + Shikimate <=> ADP + Shikimate 3-phosphate (R02412, EC 2.7.1.71). Catalysed by shikimate kinase: MJO58_10895.
6. Shikimate 3-phosphate => 5-O-(1-Carboxyvinyl)-3-phosphoshikimate. Phosphoenolpyruvate + Shikimate 3-phosphate <=> Orthophosphate + 5-O-(1-Carboxyvinyl)-3-phosphoshikimate (R03460, EC 2.5.1.19). Catalysed by 3-phosphoshikimate 1-carboxyvinyltransferase: aroA (MJO58_06435).
7. 5-O-(1-Carboxyvinyl)-3-phosphoshikimate => Chorismate. 5-O-(1-Carboxyvinyl)-3-phosphoshikimate <=> Chorismate + Orthophosphate (R01714, EC 4.2.3.5). Catalysed by chorismate synthase: aroC (MJO58_10890).

Tryptophan biosynthesis, chorismate => tryptophan (module M00023, partly present)
1. Chorismate => Anthranilate. Chorismate + Ammonia <=> Anthranilate + Pyruvate + H2O (R00985, EC 4.1.3.27). Catalysed by anthranilate synthase component I: MJO58_12030. Alternatively: Chorismate + L-Glutamine <=> Anthranilate + Pyruvate + L-Glutamate (R00986, EC 4.1.3.27). Catalysed by anthranilate synthase component I: MJO58_12030.
2. Anthranilate => N-(5-Phospho-D-ribosyl)anthranilate. N-(5-Phospho-D-ribosyl)anthranilate + Diphosphate <=> Anthranilate + 5-Phospho-alpha-D-ribose 1-diphosphate (R01073, EC 2.4.2.18). Catalysed by anthranilate phosphoribosyltransferase: trpD (MJO58_16420).
3. N-(5-Phospho-D-ribosyl)anthranilate <=> 1-(2-Carboxyphenylamino)-1-deoxy-D-ribulose 5-phosphate (R03509, EC 5.3.1.24). Catalysed by phosphoribosyl isomerase A: priA.
4. 1-(2-Carboxyphenylamino)-1-deoxy-D-ribulose 5-phosphate => Indoleglycerol phosphate. 1-(2-Carboxyphenylamino)-1-deoxy-D-ribulose 5-phosphate <=> Indoleglycerol phosphate + CO2 + H2O (R03508, EC 4.1.1.48). Catalysed by indole-3-glycerol phosphate synthase: trpC (MJO58_12040).
5. Indoleglycerol phosphate => L-Tryptophan. L-Serine + Indoleglycerol phosphate <=> L-Tryptophan + D-Glyceraldehyde 3-phosphate + H2O (R02722, EC 4.2.1.20). Catalysed by tryptophan synthase alpha chain: trpA (MJO58_12050); tryptophan synthase beta chain: trpB (MJO58_12045).

Phenylalanine biosynthesis, chorismate => phenylpyruvate => phenylalanine (module M00024, partly present)
1. Chorismate <=> Prephenate (R01715, EC 5.4.99.5). Catalysed by chorismate mutase: MJO58_14060, MJO58_22830.
2. Prephenate => Phenylpyruvate. Prephenate <=> Phenylpyruvate + H2O + CO2 (R01373, EC 4.2.1.51). Catalysed by prephenate dehydratase: pheA (MJO58_27000).
3. Phenylpyruvate => L-Phenylalanine. L-Phenylalanine + 2-Oxoglutarate <=> Phenylpyruvate + L-Glutamate (R00694, EC 2.6.1.9). Catalysed by histidinol-phosphate aminotransferase: MJO58_05060, MJO58_11980, cobC, MJO58_26625.

Tyrosine biosynthesis, chorismate => HPP => tyrosine (module M00025, partly present)
1. Chorismate => Prephenate. Reaction R01715 (MJO58_14060, MJO58_22830), as in step 1 of module M00024.
2. Prephenate => 3-(4-Hydroxyphenyl)pyruvate. Prephenate + NAD+ <=> 3-(4-Hydroxyphenyl)pyruvate + CO2 + NADH + H+ (R01728, EC 1.3.1.12). Catalysed by prephenate dehydrogenase: MJO58_26470.
3. 3-(4-Hydroxyphenyl)pyruvate => L-Tyrosine. L-Tyrosine + 2-Oxoglutarate <=> 3-(4-Hydroxyphenyl)pyruvate + L-Glutamate (R00734, EC 2.6.1.9). Catalysed by histidinol-phosphate aminotransferase: MJO58_05060, MJO58_11980, cobC, MJO58_26625.

Isoleucine biosynthesis, pyruvate => 2-oxobutanoate (module M00535, partly present)
1. Pyruvate => (R)-2-Methylmalate. Reaction R07399. No gene is listed for this step.
2. (R)-2-Methylmalate => 2-Methylmaleate. (R)-2-Methylmalate <=> 2-Methylmaleate + H2O (R03896, EC 4.2.1.35). Catalysed by 3-isopropylmalate/(R)-2-methylmalate dehydratase large subunit: leuC (MJO58_08590); 3-isopropylmalate/(R)-2-methylmalate dehydratase small subunit: leuD (MJO58_08595).
3. 2-Methylmaleate => D-erythro-3-Methylmalate. 2-Methylmaleate + H2O <=> D-erythro-3-Methylmalate (R03898, EC 4.2.1.35). Catalysed by 3-isopropylmalate/(R)-2-methylmalate dehydratase large subunit: leuC; 3-isopropylmalate/(R)-2-methylmalate dehydratase small subunit: leuD.
4. D-erythro-3-Methylmalate => 2-Oxobutanoate. 2-Oxobutanoate + CO2 + NADH + H+ <=> D-erythro-3-Methylmalate + NAD+ (R00994, EC 1.1.1.85). Catalysed by 3-isopropylmalate dehydrogenase: MJO58_08550.

Formaldehyde assimilation, ribulose monophosphate pathway (module M00345, partly present)
1. D-Ribulose 5-phosphate + Formaldehyde <=> D-arabino-Hex-3-ulose 6-phosphate. Reaction R05338. No gene is listed for this step.
2. D-arabino-Hex-3-ulose 6-phosphate <=> D-Fructose 6-phosphate. Reaction R05339. No gene is listed for this step.
3. D-Fructose 6-phosphate <=> D-Fructose 1,6-bisphosphate. ATP + D-Fructose 6-phosphate <=> ADP + D-Fructose 1,6-bisphosphate (R00756, EC 2.7.1.11). Catalysed by 6-phosphofructokinase 2: MJO58_15495; ATP-dependent phosphofructokinase / diphosphate-dependent phosphofructokinase: MJO58_08490.
4. D-Fructose 1,6-bisphosphate <=> D-Glyceraldehyde 3-phosphate. D-Fructose 1,6-bisphosphate <=> Glycerone phosphate + D-Glyceraldehyde 3-phosphate (R01068, EC 4.1.2.13). Catalysed by fructose-bisphosphate aldolase, class I: MJO58_00810; fructose-bisphosphate aldolase, class II: fbaA (MJO58_03110).

Further reactions
- L-Threonine => 2-Oxobutanoate. L-Threonine <=> 2-Oxobutanoate + Ammonia (R00996, EC 4.3.1.19). Catalysed by threonine dehydratase: ilvA (MJO58_11835).
- L-Methionine => S-Adenosyl-L-methionine. Orthophosphate + Diphosphate + S-Adenosyl-L-methionine <=> ATP + L-Methionine + H2O (R00177, EC 2.5.1.6). Catalysed by S-adenosylmethionine synthetase: metK (MJO58_11070).
- S-Adenosyl-L-homocysteine => S-Ribosyl-L-homocysteine. S-Adenosyl-L-homocysteine + H2O <=> S-Ribosyl-L-homocysteine + Adenine (R00194, EC 3.2.2.9). Catalysed by adenosylhomocysteine nucleosidase: MJO58_01190.
- O-Phospho-L-homoserine => L-Threonine. O-Phospho-L-homoserine + H2O <=> L-Threonine + Orthophosphate (R01466, EC 4.2.3.1). Catalysed by threonine synthase: thrC (MJO58_20215).
- L-Arogenate => L-Phenylalanine. L-Arogenate <=> L-Phenylalanine + H2O + CO2 (R00691, EC 4.2.1.51). Catalysed by prephenate dehydratase: pheA.
- L-Serine + L-Homocysteine => L-Cystathionine. L-Serine + L-Homocysteine <=> L-Cystathionine + H2O (R01290, EC 4.2.1.22). Catalysed by cystathionine beta-synthase: MJO58_21560.
- D-Ribose 5-phosphate => 5-Phospho-alpha-D-ribose 1-diphosphate. ATP + D-Ribose 5-phosphate <=> AMP + 5-Phospho-alpha-D-ribose 1-diphosphate (R01049, EC 2.7.6.1). Catalysed by ribose-phosphate pyrophosphokinase: MJO58_21815.
- L-Aspartate 4-semialdehyde => L-2,4-Diaminobutanoate. L-Glutamate + L-Aspartate 4-semialdehyde <=> 2-Oxoglutarate + L-2,4-Diaminobutanoate (R06977, EC 2.6.1.76). Catalysed by diaminobutyrate-2-oxoglutarate transaminase: MJO58_26375.
- Pyruvate => Oxaloacetate. ATP + Pyruvate + HCO3- <=> ADP + Orthophosphate + Oxaloacetate (R00344, EC 6.4.1.1). Catalysed by pyruvate carboxylase: MJO58_08735.
- 3-Methyl-2-oxobutanoic acid => alpha-Isopropylmalate. alpha-Isopropylmalate + CoA <=> Acetyl-CoA + 3-Methyl-2-oxobutanoic acid + H2O (R01213, EC 2.3.3.13). Catalysed by 2-isopropylmalate synthase: leuA (MJO58_26005).
- alpha-Isopropylmalate => (2R,3S)-3-Isopropylmalate. (2R,3S)-3-Isopropylmalate <=> alpha-Isopropylmalate (R10170, EC 4.2.1.33). Catalysed by 3-isopropylmalate/(R)-2-methylmalate dehydratase large subunit: leuC; 3-isopropylmalate/(R)-2-methylmalate dehydratase small subunit: leuD.
- (2R,3S)-3-Isopropylmalate => 4-Methyl-2-oxopentanoate. (2R,3S)-3-Isopropylmalate + NAD+ <=> 4-Methyl-2-oxopentanoate + CO2 + NADH + H+ (R10052, EC 1.1.1.85). Catalysed by 3-isopropylmalate dehydrogenase: MJO58_08550.
- L-Aspartate => L-Asparagine. ATP + L-Aspartate + L-Glutamine + H2O <=> AMP + Diphosphate + L-Asparagine + L-Glutamate (R00578, EC 6.3.5.4). Catalysed by asparagine synthase (glutamine-hydrolysing): MJO58_05315, asnB (MJO58_16475).
- L-Glutamate => L-Glutamine. ATP + L-Glutamate + Ammonia <=> ADP + Orthophosphate + L-Glutamine (R00253, EC 6.3.1.2). Catalysed by glutamine synthetase: glnA (MJO58_07430), MJO58_12815, MJO58_14005, glnA (MJO58_16590), glnA (MJO58_16630).
- L-Glutamine => L-Glutamate. 2 L-Glutamate + NADP+ <=> L-Glutamine + 2-Oxoglutarate + NADPH + H+ (R00114, EC 1.4.1.13). Catalysed by glutamate synthase (NADPH) large chain: gltB (MJO58_27115); glutamate synthase (NADPH) small chain: MJO58_27110.
- Glycine <=> L-Serine. 5,10-Methylenetetrahydrofolate + Glycine + H2O <=> Tetrahydrofolate + L-Serine (R00945, EC 2.1.2.1). Catalysed by glycine hydroxymethyltransferase: MJO58_21495.
- L-Serine => Pyruvate. L-Serine <=> Pyruvate + Ammonia (R00220, EC 4.3.1.19). Catalysed by threonine dehydratase: ilvA.
- 2-Oxoglutarate <=> L-Glutamate. L-Alanine + 2-Oxoglutarate <=> Pyruvate + L-Glutamate (R00258, EC 2.6.1.2). Catalysed by alanine-synthesizing transaminase: MJO58_02880.
- (S)-1-Pyrroline-5-carboxylate => L-Proline. L-Proline + NAD+ <=> (S)-1-Pyrroline-5-carboxylate + NADH + H+ (R01248, EC 1.5.1.2). Catalysed by pyrroline-5-carboxylate reductase: proC.
- O-Phospho-L-serine => L-Cysteine. O-Phospho-L-serine + Hydrogen sulfide <=> L-Cysteine + Orthophosphate (R07274, EC 2.5.1.47). Catalysed by cysteine synthase: cysK.
- L-Histidinol => L-Histidine. L-Histidinol + 2 NAD+ + H2O <=> L-Histidine + 2 NADH + 2 H+ (R01158, EC 1.1.1.23). Catalysed by histidinol dehydrogenase: hisD.
- L-Leucine <=> 4-Methyl-2-oxopentanoate. L-Leucine + 2-Oxoglutarate <=> 4-Methyl-2-oxopentanoate + L-Glutamate (R01090, EC 2.6.1.42). Catalysed by branched-chain amino acid aminotransferase: MJO58_16520.

Modules complete in this genome
- Valine/isoleucine biosynthesis, pyruvate => valine / 2-oxobutanoate => isoleucine (M00019)
- Serine biosynthesis, glycerate-3P => serine (M00020)
- Cysteine biosynthesis, serine => cysteine (M00021)
- Histidine biosynthesis, PRPP => histidine (M00026)
- Ornithine biosynthesis, glutamate => ornithine (M00028)
- Citrate cycle, first carbon oxidation, oxaloacetate => 2-oxoglutarate (M00010)
- Glycolysis, core module involving three-carbon compounds (M00002)
- PRPP biosynthesis, ribose-5P => PRPP (M00005)
- Pentose phosphate pathway, non-oxidative phase, fructose-6P => ribose-5P (M00007)
- Proline biosynthesis, glutamate => proline (M00015)
- Lysine biosynthesis, succinyl-DAP pathway, aspartate => lysine (M00016)
- Methionine biosynthesis, aspartate => homoserine => methionine (M00017)
- Threonine biosynthesis, aspartate => homoserine => threonine (M00018)
- Isoleucine biosynthesis, threonine => 2-oxobutanoate => isoleucine (M00570)
- Leucine biosynthesis, 2-oxoisovalerate => 2-oxoisocaproate (M00432)
- Arginine biosynthesis, ornithine => arginine (M00844)
